filtered-Reactions.tbl (DriesClose/Validation-PaRMMoSaHN): glucosinolate biosynthesis from tetrahomomethionine
Organism: an organism or community that the file does not name
7 reactions and 3 genes.

1. L-Cysteine hydrogen-sulfide-lyase (deaminating; pyruvate-forming), EC 4.4.1.1, 4.2.1.15
   H2O + L-Cysteine -> H+ + Pyruvate + NH3 + H2S  (cytosol)
   Genes: MAHDIM_00730 or MAHDIM_04655 or MAHDIM_11165
   KEGG R00782; MetaNetX MNXR96994

2. L-Cystine L-Cysteine-lyase (deaminating), EC 4.4.1.1, 4.2.1.15
   H2O + L-Cystine <-> Pyruvate + NH3 + Thiocysteine  (cytosol)
   Genes: MAHDIM_00730 or MAHDIM_04655 or MAHDIM_11165
   KEGG R02408; MetaNetX MNXR96943

3. Cystathionine L-homocysteine-lyase (deaminating), EC 4.4.1.13, 4.4.1.6, 4.4.1.8
   H2O + Cystathionine -> Pyruvate + NH3 + Homocysteine  (cytosol)
   Genes: MAHDIM_00730 or MAHDIM_04655

4. Selenocystathionine L-homocysteine-lyase (deaminating), EC 4.4.1.13, 4.4.1.6, 4.4.1.8
   H2O + Selenocystathionine -> Pyruvate + NH3 + Selenohomocysteine  (cytosol)
   Genes: MAHDIM_00730 or MAHDIM_04655
   KEGG R04941; MetaNetX MNXR104316

5. S-Alkyl-L-cysteine alkylthiol-lyase (deaminating), EC 4.4.1.13, 4.4.1.6, 4.4.1.8
   H2O + H+ + S-Alkyl-L-cysteine -> Pyruvate + NH3 + Alkyl thiol  (cytosol)
   Genes: MAHDIM_00730 or MAHDIM_04655
   KEGG R02953; MetaNetX MNXR107849

6. RS-CH2-CH(NH3+)COO- thiol-lyase (deaminating), EC 4.4.1.13, 4.4.1.6, 4.4.1.8
   H2O + H+ + S-Aryl-L-cysteine -> Pyruvate + NH3 + RSH  (cytosol)
   Genes: MAHDIM_00730 or MAHDIM_04655
   KEGG R03528; MetaNetX MNXR108231

7. L-cystathionine L-homocysteine-lyase (deaminating; pyruvate-forming), EC 4.4.1.13, 4.4.1.6, 4.4.1.8
   H2O + (2R)-2-azaniumyl-4-{[(2R)-2-azaniumyl-2-carboxylatoethyl]sulfanyl}butanoate -> Pyruvate + NH3 + Homocysteine  (cytosol)
   Genes: MAHDIM_00730 or MAHDIM_04655